AGORA2 Lactococcus garvieae I113: Citric acid cycle
Organism: Lactococcus garvieae I113
4 reactions and 5 genes.
Reactions are grouped by the subsystem they have in other AGORA2 strains.

1. malic enzyme (NAD), EC 1.1.1.38
   L-malate + NAD+ -> CO2 + NADH + Pyruvate  (cytoplasm)
   Genes: C267_RS0108085 or WP_017369870.1
   MetaNetX MNXR3470

2. ITP oxaloacetate carboxy lyase adding ITP phosphoenolpyruvate forming, irreversible
   ITP(3-) + Oxaloacetate -> CO2 + IDP(3-) + Phosphoenolpyruvate  (cytoplasm)
   Genes: WP_017370270.1 or C267_RS0110295

3. fumarate reductase, EC 1.3.99.1
   Fumarate + Ubiquinol-8 -> Ubiquinone-8 + Succinate  (cytoplasm)

4. succinate dehydrogenase, EC 1.3.5.2
   FAD + Succinate <-> FADH2 + Fumarate  (cytoplasm)
   Genes: C267_RS0109425
   MetaNetX MNXR82874

Genes: C267_RS0108085, WP_017369870.1, WP_017370270.1, C267_RS0110295, C267_RS0109425